# Cardiolipin Biosynthesis CL(18:1(11Z)/18:2(9Z,12Z)/20:4(5Z,8Z,11Z,14Z)/18:1(11Z)) (SMP0028697, PW029574)

Organism: Homo sapiens
Category: Metabolic

## Summary
Cardiolipin (CL) is an important component of the inner mitochondrial membrane where it constitutes about 20% of the total lipid composition. It is essential for the optimal function of numerous enzymes that are involved in mitochondrial energy metabolism. (Wikipedia) Cardiolipin biosynthesis occurs mainly in the mitochondria, but there also exists an alternative synthesis route for CDP-diacylglycerol that takes place in the endoplasmic reticulum. This second route may supplement this pathway. All membrane-localized enzymes are coloured dark green in the image. First, dihydroxyacetone phosphate (or glycerone phosphate) from glycolysis is used by the cytosolic enzyme glycerol-3-phosphate dehydrogenase [NAD(+)] to synthesize sn-glycerol 3-phosphate. Second, the mitochondrial outer membrane enzyme glycerol-3-phosphate acyltransferase esterifies an acyl-group to the sn-1 position of sn-glycerol 3-phosphate to form 1-acyl-sn-glycerol 3-phosphate (lysophosphatidic acid or LPA). Third, the enzyme 1-acyl-sn-glycerol-3-phosphate acyltransferase converts LPA into phosphatidic acid (PA or 1,2-diacyl-sn-glycerol 3-phosphate) by esterifying an acyl-group to the sn-2 position of the glycerol backbone. PA is then transferred to the inner mitochondrial membrane to continue cardiolipin synthesis. Fourth, magnesium-dependent phosphatidate cytidylyltransferase catalyzes the conversion of PA into CDP-diacylglycerol. Fifth, CDP-diacylglycerol--glycerol-3-phosphate 3-phosphatidyltransferase synthesizes phosphatidylglycerophosphate (PGP). Sixth, phosphatidylglycerophosphatase and protein-tyrosine phosphatase dephosphorylates PGP to form phosphatidylglycerol (PG). Last, cardiolipin synthase catalyzes the synthesis of cardiolipin by transferring a phosphatidyl group from a second CDP-diacylglycerol to PG. It requires a divalent metal cation cofactor.

## Proteins
Phosphatidate cytidylyltransferase 2 (CDS2, O95674); Cardiolipin synthase (CRLS1, Q9UJA2); CDP-diacylglycerol--glycerol-3-phosphate 3-phosphatidyltransferase, mitochondrial (PGS1, Q32NB8); Glycerol-3-phosphate acyltransferase 1, mitochondrial (GPAM, Q9HCL2); Glycerol-3-phosphate dehydrogenase [NAD(+)], cytoplasmic (GPD1, P21695); Phosphatidylglycerophosphatase and protein-tyrosine phosphatase 1 (PTPMT1, Q8WUK0); 1-acyl-sn-glycerol-3-phosphate acyltransferase epsilon (AGPAT5, Q9NUQ2)

## Metabolites
CDP-DG(18:1(11Z)/18:2(9Z,12Z)); CDP-DG(20:4(5Z,8Z,11Z,14Z)/18:1(11Z)); CL(18:1(11Z)/18:2(9Z,12Z)/20:4(5Z,8Z,11Z,14Z)/18:1(11Z)); Coenzyme A; Cytidine monophosphate; Cytidine triphosphate; Dihydroxyacetone phosphate; Glycerol 3-phosphate; Hydrogen Ion; LPA(18:1(11Z)/0:0); Linoleoyl-CoA; NAD; NADH; PA(18:1(11Z)/18:2(9Z,12Z)); PG(18:1(11Z)/18:2(9Z,12Z)); PGP(18:1(11Z)/18:2(9Z,12Z)); Phosphate; Pyrophosphate; Water; cis-Vaccenoyl-CoA

## Steps
1. NADH + Dihydroxyacetone phosphate + Hydrogen Ion => NAD + Glycerol 3-phosphate; enzyme: Glycerol-3-phosphate dehydrogenase [NAD(+)], cytoplasmic (GPD1)
2. Glycerol 3-phosphate + cis-Vaccenoyl-CoA => Coenzyme A + LPA(18:1(11Z)/0:0); enzyme: Glycerol-3-phosphate acyltransferase 1, mitochondrial (GPAM)
3. Linoleoyl-CoA + LPA(18:1(11Z)/0:0) => Coenzyme A + PA(18:1(11Z)/18:2(9Z,12Z)); enzyme: 1-acyl-sn-glycerol-3-phosphate acyltransferase epsilon (AGPAT5)
4. PA(18:1(11Z)/18:2(9Z,12Z)) + Cytidine triphosphate => CDP-DG(18:1(11Z)/18:2(9Z,12Z)) + Pyrophosphate; enzyme: Phosphatidate cytidylyltransferase 2 (CDS2); EC 2.7.7.41
5. CDP-DG(18:1(11Z)/18:2(9Z,12Z)) + Glycerol 3-phosphate => Cytidine monophosphate + PGP(18:1(11Z)/18:2(9Z,12Z)); enzyme: CDP-diacylglycerol--glycerol-3-phosphate 3-phosphatidyltransferase, mitochondrial (PGS1); EC 2.7.8.5
6. PGP(18:1(11Z)/18:2(9Z,12Z)) + Water => PG(18:1(11Z)/18:2(9Z,12Z)) + Phosphate; enzyme: Phosphatidylglycerophosphatase and protein-tyrosine phosphatase 1 (PTPMT1)
7. CDP-DG(20:4(5Z,8Z,11Z,14Z)/18:1(11Z)) + PG(18:1(11Z)/18:2(9Z,12Z)) => Cytidine monophosphate + CL(18:1(11Z)/18:2(9Z,12Z)/20:4(5Z,8Z,11Z,14Z)/18:1(11Z)); enzyme: Cardiolipin synthase (CRLS1)

## Linked pathways
Glycolysis via Dihydroxyacetone phosphate

## References
PMID 16678169, PMID 21173190, PMID 22409430, PMID 18238778, PMID 16460752, PMID 24549054, PMID 7772607, PMID 14702039, PMID 17974005